modelSCE_SOD (edkerk/pcSecYeastSpecies): Reactions with no subsystem (part 18 of 128)
Organism: Saccharomyces cerevisiae S288C
21258 reactions and 874 genes.

- diglyceride (1-18:0, 2-16:1) + phosphatidylethanolamine (1-18:1, 2-18:1) -> triglyceride (1-18:0, 2-16:1, 3-18:1) + 1-acylglycerophosphoethanolamine (18:1) in the endoplasmic reticulum membrane. PE (1-18:1, 2-18:1) diacylglycerol (1-18:0, 2-16:1) acyltransferase, ER membrane, encoded by LRO1.
- triglyceride (1-16:1, 2-18:1, 3-18:1) + 1-acylglycerophosphoethanolamine (18:1) -> diglyceride (1-16:1, 2-18:1) + phosphatidylethanolamine (1-18:1, 2-18:1) in the endoplasmic reticulum membrane. PE (1-18:1, 2-18:1) diacylglycerol (1-16:1, 2-18:1) acyltransferase, ER membrane, encoded by LRO1.
- diglyceride (1-16:1, 2-18:1) + CDP-choline -> H+ + CMP + phosphatidylcholine (1-16:1, 2-18:1) in the endoplasmic reticulum membrane. cholinephosphotransferase (1-16:1, 2-18:1), ER membrane, encoded by EPT1.
- diglyceride (1-16:1, 2-16:1) + phosphatidylcholine (1-16:1, 2-18:1) -> triglyceride (1-16:1, 2-16:1, 3-18:1) + 1-acylglycerophosphocholine (16:1) in the endoplasmic reticulum membrane. PC (1-16:1, 2-18:1) diacylglycerol (1-16:1, 2-16:1) acyltransferase, ER membrane, encoded by LRO1.
- triglyceride (1-18:1, 2-16:1, 3-18:1) + 1-acylglycerophosphocholine (16:1) -> diglyceride (1-18:1, 2-16:1) + phosphatidylcholine (1-16:1, 2-18:1) in the endoplasmic reticulum membrane. PC (1-16:1, 2-18:1) diacylglycerol (1-18:1, 2-16:1) acyltransferase, ER membrane, encoded by LRO1.
- diglyceride (1-18:1, 2-16:1) + phosphatidylethanolamine (1-16:0, 2-18:1) -> triglyceride (1-18:1, 2-16:1, 3-18:1) + 1-acylglycerophosphoethanolamine (16:0) in the endoplasmic reticulum membrane. PE (1-16:0, 2-18:1) diacylglycerol (1-18:1, 2-16:1) acyltransferase, ER membrane, encoded by LRO1.
- triglyceride (1-18:1, 2-16:1, 3-18:1) + 1-acylglycerophosphocholine (16:0) -> diglyceride (1-18:1, 2-16:1) + phosphatidylcholine (1-16:0, 2-18:1) in the endoplasmic reticulum membrane. PC (1-16:0, 2-18:1) diacylglycerol (1-18:1, 2-16:1) acyltransferase, ER membrane, encoded by LRO1.
- diglyceride (1-18:1, 2-16:1) + phosphatidylethanolamine (1-16:1, 2-18:1) -> triglyceride (1-18:1, 2-16:1, 3-18:1) + 1-acylglycerophosphoethanolamine (16:1) in the endoplasmic reticulum membrane. PE (1-16:1, 2-18:1) diacylglycerol (1-18:1, 2-16:1) acyltransferase, ER membrane, encoded by LRO1.
- triglyceride (1-18:1, 2-16:1, 3-18:1) + 1-acylglycerophosphocholine (18:0) -> diglyceride (1-18:1, 2-16:1) + phosphatidylcholine (1-18:0, 2-18:1) in the endoplasmic reticulum membrane. PC (1-18:0, 2-18:1) diacylglycerol (1-18:1, 2-16:1) acyltransferase, ER membrane, encoded by LRO1.
- diglyceride (1-18:1, 2-16:1) + phosphatidylethanolamine (1-18:0, 2-18:1) -> triglyceride (1-18:1, 2-16:1, 3-18:1) + 1-acylglycerophosphoethanolamine (18:0) in the endoplasmic reticulum membrane. PE (1-18:0, 2-18:1) diacylglycerol (1-18:1, 2-16:1) acyltransferase, ER membrane, encoded by LRO1.
- diglyceride (1-18:1, 2-16:1) + phosphatidylethanolamine (1-18:1, 2-18:1) -> triglyceride (1-18:1, 2-16:1, 3-18:1) + 1-acylglycerophosphoethanolamine (18:1) in the endoplasmic reticulum membrane. PE (1-18:1, 2-18:1) diacylglycerol (1-18:1, 2-16:1) acyltransferase, ER membrane, encoded by LRO1.
- triglyceride (1-18:0, 2-18:1, 3-18:1) + 1-acylglycerophosphoethanolamine (18:1) -> diglyceride (1-18:0, 2-18:1) + phosphatidylethanolamine (1-18:1, 2-18:1) in the endoplasmic reticulum membrane. PE (1-18:1, 2-18:1) diacylglycerol (1-18:0, 2-18:1) acyltransferase, ER membrane, encoded by LRO1.
- diglyceride (1-18:0, 2-18:1) + CDP-choline -> H+ + CMP + phosphatidylcholine (1-18:0, 2-18:1) in the endoplasmic reticulum membrane. cholinephosphotransferase (1-18:0, 2-18:1), ER membrane, encoded by EPT1.
- diglyceride (1-16:1, 2-16:1) + phosphatidylcholine (1-18:0, 2-18:1) -> triglyceride (1-16:1, 2-16:1, 3-18:1) + 1-acylglycerophosphocholine (18:0) in the endoplasmic reticulum membrane. PC (1-18:0, 2-18:1) diacylglycerol (1-16:1, 2-16:1) acyltransferase, ER membrane, encoded by LRO1.
- triglyceride (1-16:0, 2-18:1, 3-16:1) + 1-acylglycerophosphocholine (18:0) -> diglyceride (1-16:0, 2-18:1) + phosphatidylcholine (1-18:0, 2-16:1) in the endoplasmic reticulum membrane. PC (1-18:0, 2-16:1) diacylglycerol (1-16:0, 2-18:1) acyltransferase, ER membrane, encoded by LRO1.
- diglyceride (1-16:0, 2-18:1) + CDP-choline -> H+ + CMP + phosphatidylcholine (1-16:0, 2-18:1) in the endoplasmic reticulum membrane. cholinephosphotransferase (1-16:0, 2-18:1), ER membrane, encoded by CPT1.
- diglyceride (1-18:0, 2-16:1) + phosphatidylcholine (1-16:0, 2-18:1) -> triglyceride (1-18:0, 2-16:1, 3-18:1) + 1-acylglycerophosphocholine (16:0) in the endoplasmic reticulum membrane. PC (1-16:0, 2-18:1) diacylglycerol (1-18:0, 2-16:1) acyltransferase, ER membrane, encoded by LRO1.
- triglyceride (1-16:0, 2-18:1, 3-16:1) + 1-acylglycerophosphocholine (16:0) -> diglyceride (1-16:0, 2-18:1) + phosphatidylcholine (1-16:0, 2-16:1) in the endoplasmic reticulum membrane. PC (1-16:0, 2-16:1) diacylglycerol (1-16:0, 2-18:1) acyltransferase, ER membrane, encoded by LRO1.
- diglyceride (1-16:0, 2-18:1) + phosphatidylethanolamine (1-16:0, 2-16:1) -> triglyceride (1-16:0, 2-18:1, 3-16:1) + 1-acylglycerophosphoethanolamine (16:0) in the endoplasmic reticulum membrane. PE (1-16:0, 2-16:1) diacylglycerol (1-16:0, 2-18:1) acyltransferase, ER membrane, encoded by LRO1.
- triglyceride (1-16:0, 2-18:1, 3-16:1) + 1-acylglycerophosphocholine (16:1) -> diglyceride (1-16:0, 2-18:1) + phosphatidylcholine (1-16:1, 2-16:1) in the endoplasmic reticulum membrane. PC (1-16:1, 2-16:1) diacylglycerol (1-16:0, 2-18:1) acyltransferase, ER membrane, encoded by LRO1.
- diglyceride (1-16:0, 2-18:1) + phosphatidylethanolamine (1-16:1, 2-16:1) -> triglyceride (1-16:0, 2-18:1, 3-16:1) + 1-acylglycerophosphoethanolamine (16:1) in the endoplasmic reticulum membrane. PE (1-16:1, 2-16:1) diacylglycerol (1-16:0, 2-18:1) acyltransferase, ER membrane, encoded by LRO1.
- triglyceride (1-16:0, 2-18:1, 3-16:1) + 1-acylglycerophosphocholine (18:1) -> diglyceride (1-16:0, 2-18:1) + phosphatidylcholine (1-18:1, 2-16:1) in the endoplasmic reticulum membrane. PC (1-18:1, 2-16:1) diacylglycerol (1-16:0, 2-18:1) acyltransferase, ER membrane, encoded by LRO1.
- diglyceride (1-16:0, 2-18:1) + phosphatidylethanolamine (1-18:0, 2-16:1) -> triglyceride (1-16:0, 2-18:1, 3-16:1) + 1-acylglycerophosphoethanolamine (18:0) in the endoplasmic reticulum membrane. PE (1-18:0, 2-16:1) diacylglycerol (1-16:0, 2-18:1) acyltransferase, ER membrane, encoded by LRO1.
- diglyceride (1-16:0, 2-18:1) + phosphatidylethanolamine (1-18:1, 2-16:1) -> triglyceride (1-16:0, 2-18:1, 3-16:1) + 1-acylglycerophosphoethanolamine (18:1) in the endoplasmic reticulum membrane. PE (1-18:1, 2-16:1) diacylglycerol (1-16:0, 2-18:1) acyltransferase, ER membrane, encoded by LRO1.
- triglyceride (1-18:1, 2-18:1, 3-18:1) + 1-acylglycerophosphoethanolamine (18:1) -> diglyceride (1-18:1, 2-18:1) + phosphatidylethanolamine (1-18:1, 2-18:1) in the endoplasmic reticulum membrane. PE (1-18:1, 2-18:1) diacylglycerol (1-18:1, 2-18:1) acyltransferase, ER membrane, encoded by LRO1.
- diglyceride (1-18:1, 2-18:1) + CDP-choline -> H+ + CMP + phosphatidylcholine (1-18:1, 2-18:1) in the endoplasmic reticulum membrane. cholinephosphotransferase (1-18:1, 2-18:1), ER membrane, encoded by EPT1.
- diglyceride (1-16:1, 2-16:1) + phosphatidylcholine (1-18:1, 2-18:1) -> triglyceride (1-16:1, 2-16:1, 3-18:1) + 1-acylglycerophosphocholine (18:1) in the endoplasmic reticulum membrane. PC (1-18:1, 2-18:1) diacylglycerol (1-16:1, 2-16:1) acyltransferase, ER membrane, encoded by LRO1.
- triglyceride (1-16:0, 2-18:1, 3-18:1) + 1-acylglycerophosphocholine (18:1) -> diglyceride (1-16:0, 2-18:1) + phosphatidylcholine (1-18:1, 2-18:1) in the endoplasmic reticulum membrane. PC (1-18:1, 2-18:1) diacylglycerol (1-16:0, 2-18:1) acyltransferase, ER membrane, encoded by LRO1.
- diglyceride (1-16:0, 2-18:1) + phosphatidylethanolamine (1-16:0, 2-18:1) -> triglyceride (1-16:0, 2-18:1, 3-18:1) + 1-acylglycerophosphoethanolamine (16:0) in the endoplasmic reticulum membrane. PE (1-16:0, 2-18:1) diacylglycerol (1-16:0, 2-18:1) acyltransferase, ER membrane, encoded by LRO1.
- triglyceride (1-16:0, 2-18:1, 3-18:1) + 1-acylglycerophosphocholine (16:0) -> diglyceride (1-16:0, 2-18:1) + phosphatidylcholine (1-16:0, 2-18:1) in the endoplasmic reticulum membrane. PC (1-16:0, 2-18:1) diacylglycerol (1-16:0, 2-18:1) acyltransferase, ER membrane, encoded by LRO1.
- diglyceride (1-16:0, 2-18:1) + phosphatidylethanolamine (1-16:1, 2-18:1) -> triglyceride (1-16:0, 2-18:1, 3-18:1) + 1-acylglycerophosphoethanolamine (16:1) in the endoplasmic reticulum membrane. PE (1-16:1, 2-18:1) diacylglycerol (1-16:0, 2-18:1) acyltransferase, ER membrane, encoded by LRO1.
- triglyceride (1-16:0, 2-18:1, 3-18:1) + 1-acylglycerophosphocholine (16:1) -> diglyceride (1-16:0, 2-18:1) + phosphatidylcholine (1-16:1, 2-18:1) in the endoplasmic reticulum membrane. PC (1-16:1, 2-18:1) diacylglycerol (1-16:0, 2-18:1) acyltransferase, ER membrane, encoded by LRO1.
- diglyceride (1-16:0, 2-18:1) + phosphatidylethanolamine (1-18:0, 2-18:1) -> triglyceride (1-16:0, 2-18:1, 3-18:1) + 1-acylglycerophosphoethanolamine (18:0) in the endoplasmic reticulum membrane. PE (1-18:0, 2-18:1) diacylglycerol (1-16:0, 2-18:1) acyltransferase, ER membrane, encoded by LRO1.
- triglyceride (1-16:0, 2-18:1, 3-18:1) + 1-acylglycerophosphocholine (18:0) -> diglyceride (1-16:0, 2-18:1) + phosphatidylcholine (1-18:0, 2-18:1) in the endoplasmic reticulum membrane. PC (1-18:0, 2-18:1) diacylglycerol (1-16:0, 2-18:1) acyltransferase, ER membrane, encoded by LRO1.
- diglyceride (1-16:0, 2-18:1) + phosphatidylethanolamine (1-18:1, 2-18:1) -> triglyceride (1-16:0, 2-18:1, 3-18:1) + 1-acylglycerophosphoethanolamine (18:1) in the endoplasmic reticulum membrane. PE (1-18:1, 2-18:1) diacylglycerol (1-16:0, 2-18:1) acyltransferase, ER membrane, encoded by LRO1.
- diglyceride (1-16:0, 2-18:1) + phosphatidylcholine (1-16:0, 2-16:1) -> triglyceride (1-16:0, 2-18:1, 3-16:1) + 1-acylglycerophosphocholine (16:0) in the endoplasmic reticulum membrane. PC (1-16:0, 2-16:1) diacylglycerol (1-16:0, 2-18:1) acyltransferase, ER membrane, encoded by LRO1.
- triglyceride (1-16:1, 2-18:1, 3-16:1) + 1-acylglycerophosphocholine (16:0) -> diglyceride (1-16:1, 2-18:1) + phosphatidylcholine (1-16:0, 2-16:1) in the endoplasmic reticulum membrane. PC (1-16:0, 2-16:1) diacylglycerol (1-16:1, 2-18:1) acyltransferase, ER membrane, encoded by LRO1.
- diglyceride (1-16:1, 2-18:1) + CDP-choline -> H+ + CMP + phosphatidylcholine (1-16:1, 2-18:1) in the endoplasmic reticulum membrane. cholinephosphotransferase (1-16:1, 2-18:1), ER membrane, encoded by CPT1.
- diglyceride (1-18:0, 2-16:1) + phosphatidylcholine (1-16:1, 2-18:1) -> triglyceride (1-18:0, 2-16:1, 3-18:1) + 1-acylglycerophosphocholine (16:1) in the endoplasmic reticulum membrane. PC (1-16:1, 2-18:1) diacylglycerol (1-18:0, 2-16:1) acyltransferase, ER membrane, encoded by LRO1.
- triglyceride (1-16:1, 2-18:1, 3-16:1) + 1-acylglycerophosphocholine (16:1) -> diglyceride (1-16:1, 2-18:1) + phosphatidylcholine (1-16:1, 2-16:1) in the endoplasmic reticulum membrane. PC (1-16:1, 2-16:1) diacylglycerol (1-16:1, 2-18:1) acyltransferase, ER membrane, encoded by LRO1.
- diglyceride (1-16:1, 2-18:1) + phosphatidylethanolamine (1-16:0, 2-16:1) -> triglyceride (1-16:1, 2-18:1, 3-16:1) + 1-acylglycerophosphoethanolamine (16:0) in the endoplasmic reticulum membrane. PE (1-16:0, 2-16:1) diacylglycerol (1-16:1, 2-18:1) acyltransferase, ER membrane, encoded by LRO1.
- triglyceride (1-16:1, 2-18:1, 3-16:1) + 1-acylglycerophosphocholine (18:0) -> diglyceride (1-16:1, 2-18:1) + phosphatidylcholine (1-18:0, 2-16:1) in the endoplasmic reticulum membrane. PC (1-18:0, 2-16:1) diacylglycerol (1-16:1, 2-18:1) acyltransferase, ER membrane, encoded by LRO1.
- diglyceride (1-16:1, 2-18:1) + phosphatidylethanolamine (1-16:1, 2-16:1) -> triglyceride (1-16:1, 2-18:1, 3-16:1) + 1-acylglycerophosphoethanolamine (16:1) in the endoplasmic reticulum membrane. PE (1-16:1, 2-16:1) diacylglycerol (1-16:1, 2-18:1) acyltransferase, ER membrane, encoded by LRO1.
- triglyceride (1-16:1, 2-18:1, 3-16:1) + 1-acylglycerophosphocholine (18:1) -> diglyceride (1-16:1, 2-18:1) + phosphatidylcholine (1-18:1, 2-16:1) in the endoplasmic reticulum membrane. PC (1-18:1, 2-16:1) diacylglycerol (1-16:1, 2-18:1) acyltransferase, ER membrane, encoded by LRO1.
- diglyceride (1-16:1, 2-18:1) + phosphatidylethanolamine (1-18:0, 2-16:1) -> triglyceride (1-16:1, 2-18:1, 3-16:1) + 1-acylglycerophosphoethanolamine (18:0) in the endoplasmic reticulum membrane. PE (1-18:0, 2-16:1) diacylglycerol (1-16:1, 2-18:1) acyltransferase, ER membrane, encoded by LRO1.
- diglyceride (1-16:1, 2-18:1) + phosphatidylethanolamine (1-18:1, 2-16:1) -> triglyceride (1-16:1, 2-18:1, 3-16:1) + 1-acylglycerophosphoethanolamine (18:1) in the endoplasmic reticulum membrane. PE (1-18:1, 2-16:1) diacylglycerol (1-16:1, 2-18:1) acyltransferase, ER membrane, encoded by LRO1.
- diglyceride (1-16:1, 2-18:1) + phosphatidylethanolamine (1-16:0, 2-18:1) -> triglyceride (1-16:1, 2-18:1, 3-18:1) + 1-acylglycerophosphoethanolamine (16:0) in the endoplasmic reticulum membrane. PE (1-16:0, 2-18:1) diacylglycerol (1-16:1, 2-18:1) acyltransferase, ER membrane, encoded by LRO1.
- triglyceride (1-16:1, 2-18:1, 3-18:1) + 1-acylglycerophosphocholine (16:0) -> diglyceride (1-16:1, 2-18:1) + phosphatidylcholine (1-16:0, 2-18:1) in the endoplasmic reticulum membrane. PC (1-16:0, 2-18:1) diacylglycerol (1-16:1, 2-18:1) acyltransferase, ER membrane, encoded by LRO1.
- diglyceride (1-16:1, 2-18:1) + phosphatidylethanolamine (1-16:1, 2-18:1) -> triglyceride (1-16:1, 2-18:1, 3-18:1) + 1-acylglycerophosphoethanolamine (16:1) in the endoplasmic reticulum membrane. PE (1-16:1, 2-18:1) diacylglycerol (1-16:1, 2-18:1) acyltransferase, ER membrane, encoded by LRO1.
- triglyceride (1-16:1, 2-18:1, 3-18:1) + 1-acylglycerophosphocholine (16:1) -> diglyceride (1-16:1, 2-18:1) + phosphatidylcholine (1-16:1, 2-18:1) in the endoplasmic reticulum membrane. PC (1-16:1, 2-18:1) diacylglycerol (1-16:1, 2-18:1) acyltransferase, ER membrane, encoded by LRO1.
- diglyceride (1-16:1, 2-18:1) + phosphatidylethanolamine (1-18:0, 2-18:1) -> triglyceride (1-16:1, 2-18:1, 3-18:1) + 1-acylglycerophosphoethanolamine (18:0) in the endoplasmic reticulum membrane. PE (1-18:0, 2-18:1) diacylglycerol (1-16:1, 2-18:1) acyltransferase, ER membrane, encoded by LRO1.
- triglyceride (1-16:1, 2-18:1, 3-18:1) + 1-acylglycerophosphocholine (18:0) -> diglyceride (1-16:1, 2-18:1) + phosphatidylcholine (1-18:0, 2-18:1) in the endoplasmic reticulum membrane. PC (1-18:0, 2-18:1) diacylglycerol (1-16:1, 2-18:1) acyltransferase, ER membrane, encoded by LRO1.
- diglyceride (1-16:1, 2-18:1) + phosphatidylethanolamine (1-18:1, 2-18:1) -> triglyceride (1-16:1, 2-18:1, 3-18:1) + 1-acylglycerophosphoethanolamine (18:1) in the endoplasmic reticulum membrane. PE (1-18:1, 2-18:1) diacylglycerol (1-16:1, 2-18:1) acyltransferase, ER membrane, encoded by LRO1.
- triglyceride (1-16:1, 2-18:1, 3-18:1) + 1-acylglycerophosphocholine (18:1) -> diglyceride (1-16:1, 2-18:1) + phosphatidylcholine (1-18:1, 2-18:1) in the endoplasmic reticulum membrane. PC (1-18:1, 2-18:1) diacylglycerol (1-16:1, 2-18:1) acyltransferase, ER membrane, encoded by LRO1.
- diglyceride (1-16:1, 2-18:1) + phosphatidylcholine (1-16:0, 2-16:1) -> triglyceride (1-16:1, 2-18:1, 3-16:1) + 1-acylglycerophosphocholine (16:0) in the endoplasmic reticulum membrane. PC (1-16:0, 2-16:1) diacylglycerol (1-16:1, 2-18:1) acyltransferase, ER membrane, encoded by LRO1.
- triglyceride (1-18:0, 2-18:1, 3-16:1) + 1-acylglycerophosphocholine (16:0) -> diglyceride (1-18:0, 2-18:1) + phosphatidylcholine (1-16:0, 2-16:1) in the endoplasmic reticulum membrane. PC (1-16:0, 2-16:1) diacylglycerol (1-18:0, 2-18:1) acyltransferase, ER membrane, encoded by LRO1.
- diglyceride (1-18:0, 2-18:1) + CDP-choline -> H+ + CMP + phosphatidylcholine (1-18:0, 2-18:1) in the endoplasmic reticulum membrane. cholinephosphotransferase (1-18:0, 2-18:1), ER membrane, encoded by CPT1.
- diglyceride (1-18:0, 2-16:1) + phosphatidylcholine (1-18:0, 2-18:1) -> triglyceride (1-18:0, 2-16:1, 3-18:1) + 1-acylglycerophosphocholine (18:0) in the endoplasmic reticulum membrane. PC (1-18:0, 2-18:1) diacylglycerol (1-18:0, 2-16:1) acyltransferase, ER membrane, encoded by LRO1.
- triglyceride (1-18:0, 2-18:1, 3-16:1) + 1-acylglycerophosphocholine (18:0) -> diglyceride (1-18:0, 2-18:1) + phosphatidylcholine (1-18:0, 2-16:1) in the endoplasmic reticulum membrane. PC (1-18:0, 2-16:1) diacylglycerol (1-18:0, 2-18:1) acyltransferase, ER membrane, encoded by LRO1.
- diglyceride (1-18:0, 2-18:1) + phosphatidylethanolamine (1-16:0, 2-16:1) -> triglyceride (1-18:0, 2-18:1, 3-16:1) + 1-acylglycerophosphoethanolamine (16:0) in the endoplasmic reticulum membrane. PE (1-16:0, 2-16:1) diacylglycerol (1-18:0, 2-18:1) acyltransferase, ER membrane, encoded by LRO1.
- triglyceride (1-18:0, 2-18:1, 3-16:1) + 1-acylglycerophosphocholine (16:1) -> diglyceride (1-18:0, 2-18:1) + phosphatidylcholine (1-16:1, 2-16:1) in the endoplasmic reticulum membrane. PC (1-16:1, 2-16:1) diacylglycerol (1-18:0, 2-18:1) acyltransferase, ER membrane, encoded by LRO1.
- diglyceride (1-18:0, 2-18:1) + phosphatidylethanolamine (1-16:1, 2-16:1) -> triglyceride (1-18:0, 2-18:1, 3-16:1) + 1-acylglycerophosphoethanolamine (16:1) in the endoplasmic reticulum membrane. PE (1-16:1, 2-16:1) diacylglycerol (1-18:0, 2-18:1) acyltransferase, ER membrane, encoded by LRO1.
- triglyceride (1-18:0, 2-18:1, 3-16:1) + 1-acylglycerophosphocholine (18:1) -> diglyceride (1-18:0, 2-18:1) + phosphatidylcholine (1-18:1, 2-16:1) in the endoplasmic reticulum membrane. PC (1-18:1, 2-16:1) diacylglycerol (1-18:0, 2-18:1) acyltransferase, ER membrane, encoded by LRO1.
- diglyceride (1-18:0, 2-18:1) + phosphatidylethanolamine (1-18:0, 2-16:1) -> triglyceride (1-18:0, 2-18:1, 3-16:1) + 1-acylglycerophosphoethanolamine (18:0) in the endoplasmic reticulum membrane. PE (1-18:0, 2-16:1) diacylglycerol (1-18:0, 2-18:1) acyltransferase, ER membrane, encoded by LRO1.
- diglyceride (1-18:0, 2-18:1) + phosphatidylethanolamine (1-18:1, 2-16:1) -> triglyceride (1-18:0, 2-18:1, 3-16:1) + 1-acylglycerophosphoethanolamine (18:1) in the endoplasmic reticulum membrane. PE (1-18:1, 2-16:1) diacylglycerol (1-18:0, 2-18:1) acyltransferase, ER membrane, encoded by LRO1.
- diglyceride (1-18:0, 2-18:1) + phosphatidylethanolamine (1-16:0, 2-18:1) -> triglyceride (1-18:0, 2-18:1, 3-18:1) + 1-acylglycerophosphoethanolamine (16:0) in the endoplasmic reticulum membrane. PE (1-16:0, 2-18:1) diacylglycerol (1-18:0, 2-18:1) acyltransferase, ER membrane, encoded by LRO1.
- triglyceride (1-18:0, 2-18:1, 3-18:1) + 1-acylglycerophosphocholine (16:0) -> diglyceride (1-18:0, 2-18:1) + phosphatidylcholine (1-16:0, 2-18:1) in the endoplasmic reticulum membrane. PC (1-16:0, 2-18:1) diacylglycerol (1-18:0, 2-18:1) acyltransferase, ER membrane, encoded by LRO1.
- diglyceride (1-18:0, 2-18:1) + phosphatidylethanolamine (1-16:1, 2-18:1) -> triglyceride (1-18:0, 2-18:1, 3-18:1) + 1-acylglycerophosphoethanolamine (16:1) in the endoplasmic reticulum membrane. PE (1-16:1, 2-18:1) diacylglycerol (1-18:0, 2-18:1) acyltransferase, ER membrane, encoded by LRO1.
- triglyceride (1-18:0, 2-18:1, 3-18:1) + 1-acylglycerophosphocholine (16:1) -> diglyceride (1-18:0, 2-18:1) + phosphatidylcholine (1-16:1, 2-18:1) in the endoplasmic reticulum membrane. PC (1-16:1, 2-18:1) diacylglycerol (1-18:0, 2-18:1) acyltransferase, ER membrane, encoded by LRO1.
- diglyceride (1-18:0, 2-18:1) + phosphatidylethanolamine (1-18:0, 2-18:1) -> triglyceride (1-18:0, 2-18:1, 3-18:1) + 1-acylglycerophosphoethanolamine (18:0) in the endoplasmic reticulum membrane. PE (1-18:0, 2-18:1) diacylglycerol (1-18:0, 2-18:1) acyltransferase, ER membrane, encoded by LRO1.
- triglyceride (1-18:0, 2-18:1, 3-18:1) + 1-acylglycerophosphocholine (18:0) -> diglyceride (1-18:0, 2-18:1) + phosphatidylcholine (1-18:0, 2-18:1) in the endoplasmic reticulum membrane. PC (1-18:0, 2-18:1) diacylglycerol (1-18:0, 2-18:1) acyltransferase, ER membrane, encoded by LRO1.
- diglyceride (1-18:0, 2-18:1) + phosphatidylethanolamine (1-18:1, 2-18:1) -> triglyceride (1-18:0, 2-18:1, 3-18:1) + 1-acylglycerophosphoethanolamine (18:1) in the endoplasmic reticulum membrane. PE (1-18:1, 2-18:1) diacylglycerol (1-18:0, 2-18:1) acyltransferase, ER membrane, encoded by LRO1.
- triglyceride (1-18:0, 2-18:1, 3-18:1) + 1-acylglycerophosphocholine (18:1) -> diglyceride (1-18:0, 2-18:1) + phosphatidylcholine (1-18:1, 2-18:1) in the endoplasmic reticulum membrane. PC (1-18:1, 2-18:1) diacylglycerol (1-18:0, 2-18:1) acyltransferase, ER membrane, encoded by LRO1.
- diglyceride (1-18:0, 2-18:1) + phosphatidylcholine (1-16:0, 2-16:1) -> triglyceride (1-18:0, 2-18:1, 3-16:1) + 1-acylglycerophosphocholine (16:0) in the endoplasmic reticulum membrane. PC (1-16:0, 2-16:1) diacylglycerol (1-18:0, 2-18:1) acyltransferase, ER membrane, encoded by LRO1.
- triglyceride (1-18:1, 2-18:1, 3-16:1) + 1-acylglycerophosphocholine (16:0) -> diglyceride (1-18:1, 2-18:1) + phosphatidylcholine (1-16:0, 2-16:1) in the endoplasmic reticulum membrane. PC (1-16:0, 2-16:1) diacylglycerol (1-18:1, 2-18:1) acyltransferase, ER membrane, encoded by LRO1.
- diglyceride (1-18:1, 2-18:1) + CDP-choline -> H+ + CMP + phosphatidylcholine (1-18:1, 2-18:1) in the endoplasmic reticulum membrane. cholinephosphotransferase (1-18:1, 2-18:1), ER membrane, encoded by CPT1.
- diglyceride (1-18:0, 2-16:1) + phosphatidylcholine (1-18:1, 2-18:1) -> triglyceride (1-18:0, 2-16:1, 3-18:1) + 1-acylglycerophosphocholine (18:1) in the endoplasmic reticulum membrane. PC (1-18:1, 2-18:1) diacylglycerol (1-18:0, 2-16:1) acyltransferase, ER membrane, encoded by LRO1.
- triglyceride (1-18:1, 2-18:1, 3-16:1) + 1-acylglycerophosphocholine (18:1) -> diglyceride (1-18:1, 2-18:1) + phosphatidylcholine (1-18:1, 2-16:1) in the endoplasmic reticulum membrane. PC (1-18:1, 2-16:1) diacylglycerol (1-18:1, 2-18:1) acyltransferase, ER membrane, encoded by LRO1.
- diglyceride (1-18:1, 2-18:1) + phosphatidylethanolamine (1-16:0, 2-16:1) -> triglyceride (1-18:1, 2-18:1, 3-16:1) + 1-acylglycerophosphoethanolamine (16:0) in the endoplasmic reticulum membrane. PE (1-16:0, 2-16:1) diacylglycerol (1-18:1, 2-18:1) acyltransferase, ER membrane, encoded by LRO1.
- triglyceride (1-18:1, 2-18:1, 3-16:1) + 1-acylglycerophosphocholine (16:1) -> diglyceride (1-18:1, 2-18:1) + phosphatidylcholine (1-16:1, 2-16:1) in the endoplasmic reticulum membrane. PC (1-16:1, 2-16:1) diacylglycerol (1-18:1, 2-18:1) acyltransferase, ER membrane, encoded by LRO1.
- diglyceride (1-18:1, 2-18:1) + phosphatidylethanolamine (1-16:1, 2-16:1) -> triglyceride (1-18:1, 2-18:1, 3-16:1) + 1-acylglycerophosphoethanolamine (16:1) in the endoplasmic reticulum membrane. PE (1-16:1, 2-16:1) diacylglycerol (1-18:1, 2-18:1) acyltransferase, ER membrane, encoded by LRO1.
- triglyceride (1-18:1, 2-18:1, 3-16:1) + 1-acylglycerophosphocholine (18:0) -> diglyceride (1-18:1, 2-18:1) + phosphatidylcholine (1-18:0, 2-16:1) in the endoplasmic reticulum membrane. PC (1-18:0, 2-16:1) diacylglycerol (1-18:1, 2-18:1) acyltransferase, ER membrane, encoded by LRO1.
- diglyceride (1-18:1, 2-18:1) + phosphatidylethanolamine (1-18:0, 2-16:1) -> triglyceride (1-18:1, 2-18:1, 3-16:1) + 1-acylglycerophosphoethanolamine (18:0) in the endoplasmic reticulum membrane. PE (1-18:0, 2-16:1) diacylglycerol (1-18:1, 2-18:1) acyltransferase, ER membrane, encoded by LRO1.
- diglyceride (1-18:1, 2-18:1) + phosphatidylethanolamine (1-18:1, 2-16:1) -> triglyceride (1-18:1, 2-18:1, 3-16:1) + 1-acylglycerophosphoethanolamine (18:1) in the endoplasmic reticulum membrane. PE (1-18:1, 2-16:1) diacylglycerol (1-18:1, 2-18:1) acyltransferase, ER membrane, encoded by LRO1.
- diglyceride (1-18:1, 2-18:1) + phosphatidylethanolamine (1-16:0, 2-18:1) -> triglyceride (1-18:1, 2-18:1, 3-18:1) + 1-acylglycerophosphoethanolamine (16:0) in the endoplasmic reticulum membrane. PE (1-16:0, 2-18:1) diacylglycerol (1-18:1, 2-18:1) acyltransferase, ER membrane, encoded by LRO1.
- triglyceride (1-18:1, 2-18:1, 3-18:1) + 1-acylglycerophosphocholine (16:0) -> diglyceride (1-18:1, 2-18:1) + phosphatidylcholine (1-16:0, 2-18:1) in the endoplasmic reticulum membrane. PC (1-16:0, 2-18:1) diacylglycerol (1-18:1, 2-18:1) acyltransferase, ER membrane, encoded by LRO1.
- diglyceride (1-18:1, 2-18:1) + phosphatidylethanolamine (1-16:1, 2-18:1) -> triglyceride (1-18:1, 2-18:1, 3-18:1) + 1-acylglycerophosphoethanolamine (16:1) in the endoplasmic reticulum membrane. PE (1-16:1, 2-18:1) diacylglycerol (1-18:1, 2-18:1) acyltransferase, ER membrane, encoded by LRO1.
- triglyceride (1-18:1, 2-18:1, 3-18:1) + 1-acylglycerophosphocholine (16:1) -> diglyceride (1-18:1, 2-18:1) + phosphatidylcholine (1-16:1, 2-18:1) in the endoplasmic reticulum membrane. PC (1-16:1, 2-18:1) diacylglycerol (1-18:1, 2-18:1) acyltransferase, ER membrane, encoded by LRO1.
- diglyceride (1-18:1, 2-18:1) + phosphatidylethanolamine (1-18:0, 2-18:1) -> triglyceride (1-18:1, 2-18:1, 3-18:1) + 1-acylglycerophosphoethanolamine (18:0) in the endoplasmic reticulum membrane. PE (1-18:0, 2-18:1) diacylglycerol (1-18:1, 2-18:1) acyltransferase, ER membrane, encoded by LRO1.
- triglyceride (1-18:1, 2-18:1, 3-18:1) + 1-acylglycerophosphocholine (18:0) -> diglyceride (1-18:1, 2-18:1) + phosphatidylcholine (1-18:0, 2-18:1) in the endoplasmic reticulum membrane. PC (1-18:0, 2-18:1) diacylglycerol (1-18:1, 2-18:1) acyltransferase, ER membrane, encoded by LRO1.
- diglyceride (1-18:1, 2-18:1) + phosphatidylethanolamine (1-18:1, 2-18:1) -> triglyceride (1-18:1, 2-18:1, 3-18:1) + 1-acylglycerophosphoethanolamine (18:1) in the endoplasmic reticulum membrane. PE (1-18:1, 2-18:1) diacylglycerol (1-18:1, 2-18:1) acyltransferase, ER membrane, encoded by LRO1.
- triglyceride (1-18:1, 2-18:1, 3-18:1) + 1-acylglycerophosphocholine (18:1) -> diglyceride (1-18:1, 2-18:1) + phosphatidylcholine (1-18:1, 2-18:1) in the endoplasmic reticulum membrane. PC (1-18:1, 2-18:1) diacylglycerol (1-18:1, 2-18:1) acyltransferase, ER membrane, encoded by LRO1.
- diglyceride (1-18:1, 2-18:1) + phosphatidylcholine (1-16:0, 2-16:1) -> triglyceride (1-18:1, 2-18:1, 3-16:1) + 1-acylglycerophosphocholine (16:0) in the endoplasmic reticulum membrane. PC (1-16:0, 2-16:1) diacylglycerol (1-18:1, 2-18:1) acyltransferase, ER membrane, encoded by LRO1.
- H2O + 1-acylglycerophosphocholine (16:0) -> H+ + palmitate + sn-glycero-3-phosphocholine in the endoplasmic reticulum membrane. LPC phospholipase B (16:0), ER membrane, encoded by NTE1.
- CoA + ATP + palmitate -> palmitoyl-CoA + AMP + diphosphate in the endoplasmic reticulum membrane. fatty-acid--CoA ligase (hexadecanoate), ER membrane, encoded by FAA4.
- malonyl-CoA + H+ + palmitoyl-CoA -> CoA + CO2 + 3-oxooctadecanoyl-CoA in the endoplasmic reticulum membrane. elongase II (3-oxooctadecanoyl-CoA), encoded by ELO2.
- H+ + 3-oxooctadecanoyl-CoA + NADPH -> NADP(+) + 3-hydroxyoctadecanoyl-CoA in the endoplasmic reticulum membrane. B-ketoacyl-CoA reductase (3-hydroxyoctadecanoyl-CoA), encoded by IFA38.
- 3-hydroxyoctadecanoyl-CoA -> H2O + trans-octadec-2-enoyl-CoA in the endoplasmic reticulum membrane. B-hydroxyacyl-CoA dehydratase (trans-octadec-2-enoyl-CoA), encoded by PHS1.
- H2O + trans-octadec-2-enoyl-CoA -> 3-hydroxyoctadecanoyl-CoA in the endoplasmic reticulum membrane. B-hydroxyacyl-CoA dehydratase (trans-octadec-2-enoyl-CoA), encoded by PHS1.
- H+ + NADPH + trans-octadec-2-enoyl-CoA -> stearoyl-CoA + NADP(+) in the endoplasmic reticulum membrane. trans-2-enoyl-CoA reductase (n-C18:0CoA), encoded by TSC13.
- stearoyl-CoA + AMP + diphosphate -> CoA + ATP + stearate in the endoplasmic reticulum membrane. fatty-acid--CoA ligase (octadecanoate), ER membrane, encoded by FAA4.
- CoA + ATP + stearate -> stearoyl-CoA + AMP + diphosphate in the endoplasmic reticulum membrane. fatty-acid--CoA ligase (octadecanoate), ER membrane, encoded by FAA4.
- stearoyl-CoA + AMP + diphosphate -> CoA + ATP + stearate in the endoplasmic reticulum membrane. fatty-acid--CoA ligase (octadecanoate), ER membrane, encoded by FAA1.
- CoA + ATP + stearate -> stearoyl-CoA + AMP + diphosphate in the endoplasmic reticulum membrane. fatty-acid--CoA ligase (octadecanoate), ER membrane, encoded by FAA1.
- stearoyl-CoA + glycerol 3-phosphate -> CoA + 1-acyl-sn-glycerol 3-phosphate (18:0) in the endoplasmic reticulum membrane. glycerol-3-phosphate acyltransferase (18:0), ER membrane, encoded by GPT2.
- palmitoleoyl-CoA(4-) + 1-acyl-sn-glycerol 3-phosphate (18:0) -> CoA + phosphatidate (1-18:0, 2-16:1) in the endoplasmic reticulum membrane. 1-acyl-sn-glycerol-3-phosphate acyltransferase (1-18:0, 2-16:1), ER membrane, encoded by ALE1.
- H+ + phosphatidate (1-18:0, 2-16:1) + CTP -> diphosphate + CDP-diacylglycerol (1-18:0, 2-16:1) in the endoplasmic reticulum membrane. CDP-diacylglycerol synthase (1-18:0, 2-16:1), ER membrane, encoded by CDS1.
- diphosphate + CDP-diacylglycerol (1-18:0, 2-16:1) -> H+ + phosphatidate (1-18:0, 2-16:1) + CTP in the endoplasmic reticulum membrane. CDP-diacylglycerol synthase (1-18:0, 2-16:1), ER membrane, encoded by CDS1.
- H+ + phosphatidate (1-16:1, 2-16:1) + CTP -> diphosphate + CDP-diacylglycerol (1-16:1, 2-16:1) in the endoplasmic reticulum membrane. CDP-diacylglycerol synthase (1-16:1, 2-16:1), ER membrane, encoded by CDS1.
- diphosphate + CDP-diacylglycerol (1-16:1, 2-16:1) -> H+ + phosphatidate (1-16:1, 2-16:1) + CTP in the endoplasmic reticulum membrane. CDP-diacylglycerol synthase (1-16:1, 2-16:1), ER membrane, encoded by CDS1.
- H+ + phosphatidate (1-16:0, 2-18:1) + CTP -> diphosphate + CDP-diacylglycerol (1-16:0, 2-18:1) in the endoplasmic reticulum membrane. CDP-diacylglycerol synthase (1-16:0, 2-18:1), ER membrane, encoded by CDS1.
- diphosphate + CDP-diacylglycerol (1-16:0, 2-18:1) -> H+ + phosphatidate (1-16:0, 2-18:1) + CTP in the endoplasmic reticulum membrane. CDP-diacylglycerol synthase (1-16:0, 2-18:1), ER membrane, encoded by CDS1.
- H+ + phosphatidate (1-16:1, 2-18:1) + CTP -> diphosphate + CDP-diacylglycerol (1-16:1, 2-18:1) in the endoplasmic reticulum membrane. CDP-diacylglycerol synthase (1-16:1, 2-18:1), ER membrane, encoded by CDS1.
- diphosphate + CDP-diacylglycerol (1-16:1, 2-18:1) -> H+ + phosphatidate (1-16:1, 2-18:1) + CTP in the endoplasmic reticulum membrane. CDP-diacylglycerol synthase (1-16:1, 2-18:1), ER membrane, encoded by CDS1.
- H+ + phosphatidate (1-18:0, 2-18:1) + CTP -> diphosphate + CDP-diacylglycerol (1-18:0, 2-18:1) in the endoplasmic reticulum membrane. CDP-diacylglycerol synthase (1-18:0, 2-18:1), ER membrane, encoded by CDS1.
- diphosphate + CDP-diacylglycerol (1-18:0, 2-18:1) -> H+ + phosphatidate (1-18:0, 2-18:1) + CTP in the endoplasmic reticulum membrane. CDP-diacylglycerol synthase (1-18:0, 2-18:1), ER membrane, encoded by CDS1.
- H+ + phosphatidate (1-18:1, 2-18:1) + CTP -> diphosphate + CDP-diacylglycerol (1-18:1, 2-18:1) in the endoplasmic reticulum membrane. CDP-diacylglycerol synthase (1-18:1, 2-18:1), ER membrane, encoded by CDS1.
- diphosphate + CDP-diacylglycerol (1-18:1, 2-18:1) -> H+ + phosphatidate (1-18:1, 2-18:1) + CTP in the endoplasmic reticulum membrane. CDP-diacylglycerol synthase (1-18:1, 2-18:1), ER membrane, encoded by CDS1.
- CDP-diacylglycerol (1-18:1, 2-18:1) + L-serine -> H+ + CMP + phosphatidyl-L-serine (1-18:1, 2-18:1) in the endoplasmic reticulum membrane. PS synthase (1-18:1, 2-18:1), ER membrane, encoded by CHO1.
- CDP-diacylglycerol (1-18:1, 2-18:1) + myo-inositol -> H+ + CMP + 1-phosphatidyl-1D-myo-inositol (1-18:1, 2-18:1) in the endoplasmic reticulum membrane. PI synthase (1-18:1, 2-18:1), ER membrane, encoded by PIS1.
- CDP-diacylglycerol (1-18:0, 2-18:1) + L-serine -> H+ + CMP + phosphatidyl-L-serine (1-18:0, 2-18:1) in the endoplasmic reticulum membrane. PS synthase (1-18:0, 2-18:1), ER membrane, encoded by CHO1.
- CDP-diacylglycerol (1-18:0, 2-18:1) + myo-inositol -> H+ + CMP + 1-phosphatidyl-1D-myo-inositol (1-18:0, 2-18:1) in the endoplasmic reticulum membrane. PI synthase (1-18:0, 2-18:1), ER membrane, encoded by PIS1.
- CoA + 1-phosphatidyl-1D-myo-inositol (1-18:0, 2-18:1) -> stearoyl-CoA + sn-2-acyl-1-lysophosphatidylinositol (18:1) in the endoplasmic reticulum membrane. lysoPI acyltransferase (1-18:0, 2-18:1), ER membrane, encoded by CST26.
- stearoyl-CoA + dihydroxyacetone phosphate -> CoA + acylglycerone phosphate (18:0) in the endoplasmic reticulum membrane. dihydroxyacetone phosphate acyltransferase (18:0), ER membrane, encoded by GPT2.
- H+ + NADPH + acylglycerone phosphate (18:0) -> NADP(+) + 1-acyl-sn-glycerol 3-phosphate (18:0) in the endoplasmic reticulum membrane. acyl dhap reductase (18:0), ER membrane, encoded by AYR1.
- oleoyl-CoA + 1-acyl-sn-glycerol 3-phosphate (18:0) -> CoA + phosphatidate (1-18:0, 2-18:1) in the endoplasmic reticulum membrane. 1-acyl-sn-glycerol-3-phosphate acyltransferase (1-18:0, 2-18:1), ER membrane, encoded by SLC1.
- oleoyl-CoA + 1-acyl-sn-glycerol 3-phosphate (18:0) -> CoA + phosphatidate (1-18:0, 2-18:1) in the endoplasmic reticulum membrane. 1-acyl-sn-glycerol-3-phosphate acyltransferase (1-18:0, 2-18:1), ER membrane, encoded by ALE1.
- stearoyl-CoA + sn-2-acyl-1-lysophosphatidylinositol (16:1) -> CoA + 1-phosphatidyl-1D-myo-inositol (1-18:0, 2-16:1) in the endoplasmic reticulum membrane. lysoPI acyltransferase (1-18:0, 2-16:1), ER membrane, encoded by CST26.
- stearoyl-CoA + sn-2-acyl-1-lysophosphatidylinositol (18:1) -> CoA + 1-phosphatidyl-1D-myo-inositol (1-18:0, 2-18:1) in the endoplasmic reticulum membrane. lysoPI acyltransferase (1-18:0, 2-18:1), ER membrane, encoded by CST26.
- CDP-diacylglycerol (1-16:1, 2-18:1) + L-serine -> H+ + CMP + phosphatidyl-L-serine (1-16:1, 2-18:1) in the endoplasmic reticulum membrane. PS synthase (1-16:1, 2-18:1), ER membrane, encoded by CHO1.
- CDP-diacylglycerol (1-16:1, 2-18:1) + myo-inositol -> H+ + CMP + 1-phosphatidyl-1D-myo-inositol (1-16:1, 2-18:1) in the endoplasmic reticulum membrane. PI synthase (1-16:1, 2-18:1), ER membrane, encoded by PIS1.
- CDP-diacylglycerol (1-16:0, 2-18:1) + L-serine -> H+ + CMP + phosphatidyl-L-serine (1-16:0, 2-18:1) in the endoplasmic reticulum membrane. PS synthase (1-16:0, 2-18:1), ER membrane, encoded by CHO1.
- CDP-diacylglycerol (1-16:0, 2-18:1) + myo-inositol -> H+ + CMP + 1-phosphatidyl-1D-myo-inositol (1-16:0, 2-18:1) in the endoplasmic reticulum membrane. PI synthase (1-16:0, 2-18:1), ER membrane, encoded by PIS1.
- CDP-diacylglycerol (1-16:1, 2-16:1) + L-serine -> H+ + CMP + phosphatidyl-L-serine (1-16:1, 2-16:1) in the endoplasmic reticulum membrane. PS synthase (1-16:1, 2-16:1), ER membrane, encoded by CHO1.
- CDP-diacylglycerol (1-16:1, 2-16:1) + myo-inositol -> H+ + CMP + 1-phosphatidyl-1D-myo-inositol (1-16:1, 2-16:1) in the endoplasmic reticulum membrane. PI synthase (1-16:1, 2-16:1), ER membrane, encoded by PIS1.
- CDP-diacylglycerol (1-18:0, 2-16:1) + L-serine -> H+ + CMP + phosphatidyl-L-serine (1-18:0, 2-16:1) in the endoplasmic reticulum membrane. PS synthase (1-18:0, 2-16:1), ER membrane, encoded by CHO1.
- CDP-diacylglycerol (1-18:0, 2-16:1) + myo-inositol -> H+ + CMP + 1-phosphatidyl-1D-myo-inositol (1-18:0, 2-16:1) in the endoplasmic reticulum membrane. PI synthase (1-18:0, 2-16:1), ER membrane, encoded by PIS1.
- H+ + palmitoyl-CoA + oxygen + NADH -> palmitoleoyl-CoA(4-) + 2 H2O + NAD in the endoplasmic reticulum membrane. palmitoyl-CoA desaturase (n-C16:0CoA -> n-C16:1CoA), ER membrane, encoded by OLE1.
- episterol + palmitoleoyl-CoA(4-) -> CoA + episteryl palmitoleate in the endoplasmic reticulum membrane. acyl-CoA:sterol acyltransferase (palmitoleoyl-CoA:episterol), ER membrane, encoded by ARE1.
- CoA + episteryl palmitoleate -> episterol + palmitoleoyl-CoA(4-) in the endoplasmic reticulum membrane. acyl-CoA:sterol acyltransferase (palmitoleoyl-CoA:episterol), ER membrane, encoded by ARE1.
- ergosterol + palmitoleoyl-CoA(4-) -> CoA + ergosteryl palmitoleate in the endoplasmic reticulum membrane. acyl-CoA:sterol acyltransferase (palmitoleoyl-CoA:ergosterol), ER membrane, encoded by ARE1.
- CoA + ergosteryl palmitoleate -> ergosterol + palmitoleoyl-CoA(4-) in the endoplasmic reticulum membrane. acyl-CoA:sterol acyltransferase (palmitoleoyl-CoA:ergosterol), ER membrane, encoded by ARE1.
- ergosterol + palmitoleoyl-CoA(4-) -> CoA + ergosteryl palmitoleate in the endoplasmic reticulum membrane. acyl-CoA:sterol acyltransferase (palmitoleoyl-CoA:ergosterol), ER membrane, encoded by ARE2.
- CoA + ergosteryl palmitoleate -> ergosterol + palmitoleoyl-CoA(4-) in the endoplasmic reticulum membrane. acyl-CoA:sterol acyltransferase (palmitoleoyl-CoA:ergosterol), ER membrane, encoded by ARE2.
- fecosterol + palmitoleoyl-CoA(4-) -> CoA + fecosteryl palmitoleate in the endoplasmic reticulum membrane. acyl-CoA:sterol acyltransferase (palmitoleoyl-CoA:fecosterol), ER membrane, encoded by ARE1.
- CoA + fecosteryl palmitoleate -> fecosterol + palmitoleoyl-CoA(4-) in the endoplasmic reticulum membrane. acyl-CoA:sterol acyltransferase (palmitoleoyl-CoA:fecosterol), ER membrane, encoded by ARE1.
- lanosterol + palmitoleoyl-CoA(4-) -> CoA + lanosteryl palmitoleate in the endoplasmic reticulum membrane. acyl-CoA:sterol acyltransferase (palmitoleoyl-CoA:lanosterol), ER membrane, encoded by ARE1.
- CoA + lanosteryl palmitoleate -> lanosterol + palmitoleoyl-CoA(4-) in the endoplasmic reticulum membrane. acyl-CoA:sterol acyltransferase (palmitoleoyl-CoA:lanosterol), ER membrane, encoded by ARE1.
- zymosterol + palmitoleoyl-CoA(4-) -> CoA + zymosteryl palmitoleate in the endoplasmic reticulum membrane. acyl-CoA:sterol acyltransferase (palmitoleoyl-CoA:zymosterol), ER membrane, encoded by ARE1.
- CoA + zymosteryl palmitoleate -> zymosterol + palmitoleoyl-CoA(4-) in the endoplasmic reticulum membrane. acyl-CoA:sterol acyltransferase (palmitoleoyl-CoA:zymosterol), ER membrane, encoded by ARE1.